One subsystem of bg11-EX_photon_e:478.046-treatment_7h_40.5Context_Model (extrevaro/e-merlin), a genome-scale metabolic model of an organism or community that the file does not name: 6 reactions and 7 genes.
The model file names no subsystems; reactions are grouped by the subsystem or pathway that their identifiers have in BiGG, VMH, KEGG or MetaCyc, so a group may be only a fragment of its pathway.

reaction | equation | compartment | EC | gene rule | PMID
Fumarase | H2O + Fumarate <-> L-Malate | cytosol | 4.2.1.2 | SGL_RS13465 | -
Malate dehydrogenase | NAD+ + L-Malate <-> H+ + NADH + Oxaloacetate | cytosol | 1.1.1.299, 1.1.1.37 | SGL_RS14885 | -
Citrate synthase | H2O + Acetyl-CoA + Oxaloacetate -> H+ + CoA + Citrate | cytosol | 2.3.3.1, 2.3.3.16, 2.3.3.3 | SGL_RS13790 | -
Aconitate hydratase | Citrate <-> Isocitrate | cytosol | 4.2.1.3 | SGL_RS17360 | -
Isocitrate dehydrogenase (NADP) | NADP+ + Isocitrate -> NADPH + CO2 + 2-Oxoglutarate | cytosol | 1.1.1.42 | SGL_RS03210 | -
Succinyl-CoA synthetase (ADP-forming) | ATP C10H12N5O13P3 + CoA + Succinate <-> ADP C10H12N5O10P2 + Phosphate + Succinyl-CoA | cytosol | 6.2.1.5 | SGL_RS03770 and SGL_RS11225 | -

Subsystem: Citric Acid Cycle